13568_2018_635_MOESM2_ESM (zoey-rw/soil_microbe_GEMs): Nicotinate and nicotinamide metabolism
Organism: an organism or community that the file does not name
10 reactions and 8 genes.
The model file names no subsystems; reactions are grouped by the subsystem or pathway that their identifiers have in BiGG, VMH, KEGG or MetaCyc, so a group may be only a fragment of its pathway.

1. Glycine:ferricytochrome-c oxidoreductase (deaminating) (R00102), EC 3.2.2.5, 3.2.2.6
   NAD + H2O => Nicotinamide + ADPribose  (cytoplasm)

2. glycine:NAD + oxidoreductase (deaminating) (R00103), EC 3.6.1.9, 3.6.1.22
   NAD + H2O => AMP + Nicotinamide ribonucleotide  (cytoplasm)

3. ATP:nicotinamide-nucleotide adenylyltransferase (R00137), EC 2.7.7.1, 2.7.7.18
   Nicotinamide ribonucleotide + ATP => NAD + PPi  (cytoplasm)
   Genes: Nmar_0960 or Nmar_1732

4. ATP:NAD + 2'-phosphotransferase (R00104), EC 2.7.1.23
   NAD + ATP => ADP + NADP  (cytoplasm)
   Genes: Nmar_0440 or Nmar_0921

5. Nicotinate-nucleotide:pyrophosphate phosphoribosyltransferase (carboxylating) (R03348), EC 2.4.2.19
   PRPP + Quinolinate => CO2 + PPi + Nicotinate ribonucleotide  (cytoplasm)
   Genes: Nmar_1237

6. ATP:nicotinamide-nucleotide adenylyltransferase (R03005), EC 2.7.7.1, 2.7.7.18
   ATP + Nicotinate ribonucleotide => PPi + Deamido-NAD  (cytoplasm)
   Genes: Nmar_0960 or Nmar_1732

7. deamido-NAD + :ammonia ligase (AMP-forming) (R00189), EC 6.3.1.5, 6.3.5.1
   ATP + NH3 + Deamido-NAD => NAD + AMP + PPi  (cytoplasm)
   Genes: Nmar_0966

8. glycerone phosphate:iminosuccinate alkyltransferase (cyclizing) (R04292), EC 2.5.1.72
   2 H2O + Phosphate + Quinolinate <=> Glycerone-phosphate + Iminoaspartate  (cytoplasm)
   Genes: Nmar_1239

9. L-aspartate:NAD + oxidoreductase (deaminating) (R07410), EC 1.4.1.21
   NAD + L-Aspartate <=> H+ + NADH + Iminoaspartate  (cytoplasm)
   Genes: Nmar_1240

10. nicotinic acid mononucleotide pyrophosphorylase (R01724), EC 2.4.2.11
   H+ + PRPP + Niacin => PPi + Nicotinate ribonucleotide  (cytoplasm)

Genes: Nmar_0440, Nmar_0921, Nmar_0960, Nmar_1732, Nmar_0966, Nmar_1237, Nmar_1239, Nmar_1240